One subsystem of Core_model_1_0_0_alpha (Subasree514/Flux_Simulations), a genome-scale metabolic model of an organism or community that the file does not name: 14 reactions.

- Citrate <=> H2O + CIS-ACONITATE in the cytoplasm. ACONITATEDEHYDR-RXN:Aconitate hydratase (EC 4.2.1.3), no gene assigned.
- CIS-ACONITATE + H2O <=> THREO-DS-ISO-CITRATE in the cytoplasm. ACONITATEHYDR-RXN:NIL (EC 4.2.1.3), no gene assigned.
- THREO-DS-ISO-CITRATE => Glyoxalate + Succinate in the peroxisome. ISOCIT-CLEAV-RXN:Isocitrate lyase (EC 4.1.3.1), no gene assigned.
- Glyoxalate + H2O + ACETYL-COA => H+ + CO-A + L-Malate in the peroxisome. MALSYN-RXN:NIL (EC 2.3.3.9), no gene assigned.
- L-Malate + NAD <=> H+ + NADH + OXALACETIC_ACID in the peroxisome. MALATE-DEH-RXN:Malate dehydrogenase (EC 1.1.1.37), no gene assigned.
- H2O + OXALACETIC_ACID + ACETYL-COA => Citrate + H+ + CO-A in the peroxisome. CITSYN-RXN:Citrate (si)-synthase (EC 2.3.3.1), no gene assigned.
- L-Malate + NAD <=> H+ + NADH + OXALACETIC_ACID in the cytoplasm. MALATE-DEH-RXN:Malate dehydrogenase (EC 1.1.1.37), no gene assigned.
- L-Malate + NAD <=> OXALACETIC_ACID + H+ + NADH in the mitochondrion. MALATE-DEH-RXN:Malate dehydrogenase (EC 1.1.1.37), no gene assigned.
- H2O + OXALACETIC_ACID + ACETYL-COA => Citrate + CO-A + H+ in the mitochondrion. CITSYN-RXN:Citrate (si)-synthase (EC 2.3.3.1), no gene assigned.
- Citrate <=> H2O + CIS-ACONITATE in the mitochondrion. ACONITATEDEHYDR-RXN:Aconitate hydratase (EC 4.2.1.3), no gene assigned.
- H2O + CIS-ACONITATE <=> THREO-DS-ISO-CITRATE in the mitochondrion. ACONITATEHYDR-RXN:NIL (EC 4.2.1.3), no gene assigned.
- NAD + CO-A + Pyruvate => CARBON-DIOXIDE + ACETYL-COA + NADH in the mitochondrion. PYRUVDEH-RXN:NIL (EC 1.2.1.-), no gene assigned.
- L-Malate + NAD <=> H+ + NADH + OXALACETIC_ACID in the plastid. MALATE-DEH-RXN:Malate dehydrogenase (EC 1.1.1.37), no gene assigned.
- Pyruvate + NAD + CO-A => NADH + ACETYL-COA + CARBON-DIOXIDE in the plastid. PYRUVDEH-RXN:NIL (EC 1.2.1.-), no gene assigned.

Subsystem: glyoxylate cycle